AAA041L13_SEED_model (celawson87/reverseEcology): Valine, leucine and isoleucine degradation
Organism: an organism or community that the file does not name
10 reactions and 5 genes.
The model file names no subsystems; reactions are grouped by the subsystem or pathway that their identifiers have in BiGG, VMH, KEGG or MetaCyc, so a group may be only a fragment of its pathway.

reaction | equation | compartment | EC | gene rule | PMID
(S)-3-Hydroxyisobutyryl-CoA hydro-lyase | Methacrylyl-CoA + H2O <=> (S)-3-Hydroxyisobutyryl-CoA | cytosol_0 | 4.2.1.17 | kb|g.261700.CDS.423 or kb|g.261700.CDS.399 | -
(2S,3S)-3-hydroxy-2-methylbutanoyl-CoA:NAD+ oxidoreductase | 2-methyl-3-hydroxy-butyryl-CoA + NAD <=> H+ + 2-Methylacetoacetyl-CoA + NADH | cytosol_0 | 1.1.1.35 | unknown gene and kb|g.261700.CDS.423 | -
Propanoyl-CoA:acetyl-CoA C-acyltransferase | Propionyl-CoA + Acetyl-CoA <=> 2-Methylacetoacetyl-CoA + CoA | cytosol_0 | 2.3.1.16 | kb|g.261700.CDS.422 | -
L-Leucine:2-oxoglutarate aminotransferase | 2-Oxoglutarate + L-Leucine <=> 4MOP + L-Glutamate | cytosol_0 | 2.6.1.6 | kb|g.261700.CDS.892 | -
L-Isoleucine:2-oxoglutarate aminotransferase | 2-Oxoglutarate + L-Isoleucine <=> 3MOP + L-Glutamate | cytosol_0 | 2.6.1.42 | kb|g.261700.CDS.892 | -
L-Valine:2-oxoglutarate aminotransferase | 2-Oxoglutarate + L-Valine <=> 3-Methyl-2-oxobutanoate + L-Glutamate | cytosol_0 | 2.6.1.6 | kb|g.261700.CDS.892 | -
3-methylbutanoyl-CoA:enzyme N6-(dihydrolipoyl)lysine | Isovaleryl-CoA + Dihydrolipoamide <=> S-(3-Methylbutanoyl)-dihydrolipoamide-E + CoA | cytosol_0 | 2.3.1.168 | kb|g.261700.CDS.914 | -
(S)-2-methylbutanoyl-CoA:enzyme N6-(dihydrolipoyl)lysine | Dihydrolipoamide + 2-Methylbutyryl-CoA <=> CoA + S-(2-Methylbutanoyl)-dihydrolipoamide-E | cytosol_0 | 2.3.1.168 | kb|g.261700.CDS.914 | -
(2S,3S)-3-Hydroxy-2-methylbutanoyl-CoA hydro-liase | 2-methyl-3-hydroxy-butyryl-CoA <=> H2O + Tiglyl-CoA | cytosol_0 | 4.2.1.17 | kb|g.261700.CDS.423 or kb|g.261700.CDS.399 | -
2-methylpropanoyl-CoA:enzyme N6-(dihydrolipoyl)lysine | Dihydrolipoamide + Isobutyryl-CoA <=> CoA + S-(2-Methylpropionyl)-dihydrolipoamide | cytosol_0 | 2.3.1.168 | kb|g.261700.CDS.914 | -

Genes: kb|g.261700.CDS.423, kb|g.261700.CDS.399, kb|g.261700.CDS.892, kb|g.261700.CDS.914, kb|g.261700.CDS.422